One subsystem of AGORA2 Escherichia coli KTE189, a genome-scale metabolic model of Escherichia coli KTE189, version 2.01: 573 reactions and 111 genes.

reaction | equation | compartment | EC | gene rule | PMID
Demand for ATP, Cytosolic | ATP + H2O => ADP + H+ + phosphate | cytosol | - | - | -
DNA replication | => DNA replication | cytosol | - | unknown gene and A13O_RS03815 and (A13O_RS12380 or WP_001295576.1) and A13O_RS17250 and unknown gene and A13O_RS21530 and (WP_000059111.1 or A13O_RS00275) and unknown gene and (A13O_RS07820 or WP_001281253.1) and A13O_RS13485 and unknown genes and A13O_RS19845 and A13O_RS20595 and A13O_RS16295 and unknown genes and (A13O_RS00290 or WP_001298010.1) and A13O_RS06985 and A13O_RS21885 and (WP_000918811.1 or A13O_RS03630) and A13O_RS03900 and A13O_RS00280 | -
Protein biosynthesis | => Protein biosynthesis | cytosol | - | A13O_RS02555 and unknown gene and A13O_RS02515 and A13O_RS21960 and A13O_RS02545 and A13O_RS02520 and A13O_RS02330 and A13O_RS02475 and (A13O_RS04840 or A13O_RS19460) and A13O_RS02550 and A13O_RS10730 and A13O_RS02455 and A13O_RS02510 and A13O_RS19115 and A13O_RS01185 and A13O_RS02440 and A13O_RS02450 and A13O_RS10725 and unknown gene and A13O_RS02325 and A13O_RS10035 and A13O_RS10740 and (A13O_RS18025 or A13O_RS20590) and A13O_RS16285 and A13O_RS14700 and A13O_RS16985 and A13O_RS00270 and unknown gene and A13O_RS22685 and A13O_RS01180 and A13O_RS05835 and A13O_RS19100 and A13O_RS06100 and A13O_RS20300 and unknown gene and A13O_RS02905 and A13O_RS11120 and A13O_RS02565 and A13O_RS18795 and A13O_RS20310 and (WP_000004425.1 or A13O_RS02600) and A13O_RS08390 and A13O_RS06545 and A13O_RS00815 and A13O_RS09985 and A13O_RS14960 and A13O_RS13535 and A13O_RS02430 and A13O_RS21865 and A13O_RS03200 and A13O_RS19105 and A13O_RS02480 and A13O_RS02530 and A13O_RS02500 and A13O_RS02525 and A13O_RS06085 and A13O_RS20305 and A13O_RS02505 and A13O_RS02140 and A13O_RS02470 and A13O_RS10745 and A13O_RS22675 and A13O_RS02435 and A13O_RS10735 and (A13O_RS02540 or A13O_RS18030) and A13O_RS02460 and A13O_RS02445 and A13O_RS00820 and A13O_RS03095 and A13O_RS03635 and A13O_RS02910 and A13O_RS07040 and A13O_RS03100 and A13O_RS02485 and A13O_RS02495 and A13O_RS02490 and A13O_RS02465 | -
RNA transcription | => RNA transcription | cytosol | - | A13O_RS06095 and A13O_RS03675 and A13O_RS07370 and A13O_RS02560 and (WP_001031057.1 or A13O_RS03180) and (A13O_RS00265 or WP_000239730.1) and (WP_000437380.1 or A13O_RS03625) and A13O_RS20295 and unknown gene and A13O_RS06310 and A13O_RS20290 and unknown genes | -
Boundary reactions, cytosol, leaves the system: 4-Hydroxy-benzyl alcohol; 5-deoxyribose; 5-Methylthio-D-ribose; S-Adenosyl-4-methylthio-2-oxobutanoate; glycolaldehyde; Hydroquinone; Sodium; Biotin; 5-Deoxyadenosine; glycine betaine; KDO(2)-lipid IV(A) with laurate; teichuronic acid (GlcA + GalNac, 45 repeating unit); [ThiS protein].
Boundary reactions, cytosol, both ways: 4,5-dihydroxy-2,3-pentanedione; Produced biomass; 5,6-Dimethylbenzimidazole; Sulfur; Thiocarboxy-[ThiS protein].
Boundary reactions, extracellular space, both ways: 1,5-Diaminopentane; 1-hydroxy S-ibuprofen; 1-hydroxy S-ibuprofen-glucuronide; 1-OH-midazolam-glucuronide; 1-OH-midazolam; 2-Dehydro-3-deoxy-D-gluconate; 2-Demethylmenaquinone 8; 2-hydroxy-atorvastatin-acid / ortho-hydroxy-atorvastatin acid; 2-hydroxy-atorvastatin-acyl-glucuronide; 2-hydroxy-atorvastatin-lactone / ortho-hydroxy-atorvastatin lactone; 2-hydroxy-atorvastatin-lactone-glucuronide; 2-hydroxy-S-ibuprofen; 2-hydroxy S-ibuprofen-glucuronide; 2-Hydroxyphenylacetate; 2-Oxobutanoate; 2-Hydroxycarbamazepine; 2-Hydroxy Carbamazepine Glucuronide; 2-Hydroxymetronidazole; 2-Hydroxymetronidazole Glucuronide; L-dopa; 3-hydroxy S-ibuprofen; 3-hydroxy S-ibuprofen-glucuronide; 3-methoxy-acetaminophen; 3-Hydroxycarbamazepine; 3-Hydroxy Carbamazepine Glucuronide; 3-Hydroxydesloratadine; 3-Hydroxydesloratadine Glucuronide; 3-Hydroxy N-Desethylamiodarone (3-Hydroxy_MDEA) (M8); 3-Hydroxy N-Desethylamiodarone Glucuronide (3-Hydroxy_MDEA_Glc) (M15); 3-Hydroxymorphinan; 3-Hydroxymorphinan O-Glucuronide; 4-Aminobutanoate; 4-Aminobenzoate; 4-Dehydroxytempol; 4-Dehydroxytempol 1-O-Glucuronide; 4-OH-midazolam-glucuronide; 4-Hydroxydiclofenac; 4-Hydroxydiclofenac Glucuronide; 4-Hydroxybenzyl Ketoprofen; 4-Hydroxybenzyl Ketoprofen Glucuronide; 4-Hydroxy Levamisole (M1); 4-Hydroxy Levamisole Glucuronide; 4-Hydroxymethamphetamine; 4-Hydroxymethamphetamine Glucuronide; 4-Hydroxypropanolol; 4-Hydroxypropranolol Glucuronide; 4-Hydroxytriazolam; 4-Hydroxy Triazolam Glucuronide; 4-Hydroxyvoriconazole; 4-Hydroxyvoriconazole Glucuronide; 4-OH-midazolam; 5-Aminosalicylic Acid (Mesalamine); 5-Fluorouracil; 5-Methyltetrahydrofolate; 5-Hydroxy-Sulfapyridine; 5-Hydroxy-Sulfapyridine-O-Glucuronide; 5-hydroxy-fluvastatin; 5-hydroxy-fluvastatin-glucuronide; 6-beta-OH-gliclazide; 6-beta-OH-gliclazide-glucuronide; 6-hydroxy-fluvastatin; 6-hydroxy-fluvastatin-glucuronide; 7-beta-OH-gliclazide; 7-beta-OH-gliclazide-glucuronide; 7-Dehydrochenodeoxycholate; 3alpha,12alpha-Dihydroxy-7-oxo-5beta-cholanate; 7-hydroxy-Efavirenz; 7-hydroxy-Efavirenz Glucuronide; 8,14-Dihydroxyefavirenz; 8,14-Dihydroxyefavirenz Glucuronide; 8-hydroxy-Efavirenz; 8-hydroxy-Efavirenz Glucuronide; chenodeoxycholate; L-cysteate(1-); N-Hydroxylated Phenacetin; N-Hydroxylated Phenacetin Glucuronide; R-6-Hydroxywarfarin; R-6-Hydroxywarfarin Glucuronate; R-7-Hydroxywarfarin; R-7-Hydroxy Warfarin Glucuronate; R-8-Hydroxywarfarin; R-8-Hydroxywarfarin Glucuronate; S-4-Hydroxywarfarin; S-4-Hydroxywarfarin Glucuronate; S-6-Hydroxywarfarin; S-6-Hydroxywarfarin Glucuronate; Acetate; N-Acetyl-5-Aminosalicylic Acid; Acetyl 4-Aminobenzoylglycine; Acetyl 4-Aminobenzoylglycine Glucuronide; Acetoacetate; Acetaldehyde; N-acetyl-D-glucosamine; N-Acetylisoniazid; acetaminophen/ paracetamol; Acetaminophen Glucuronide; Acetaminophen glucuronide; Adenosine; Adenosylcobalamin; 2-Oxoglutarate; D-alanine; L-alanine; L-alanyl-L-aspartate; L-alanyl-L-glutamine; L-alanyl-L-glutamate; L-alanylglycine; L-alanyl-L-histidine; L-alanyl-L-leucine; L-alanyl-L-threonine; Allantoin; 4-Hydroxyalprazolam; 4-Hydroxyalprazolam Glucuronide; Alpha-Hydroxyalprazolam; Alpha-Hydroxyalprazolam Glucuronide; Desmethylalfentanil (AM14); Desmethylalfentanil Glucuronide (AM14 Glucuronide); AM1c (cyclosporine); AM1c-glucuronide (cyclosporine); N-(4-Hydroxyphenyl)Propanamide (AM5); N-(4-Hydroxyphenyl)Propanamide Glucuronide (AM5 Glucuronide); Desmethylnoralfentanil (AM6); Desmethylnoralfentanil Glucuronide (AM6 Glucuronide); Amiodarone; Carboxylamiodarone (M12); Carboxylamiodarone Glucuronide (M19); Amiodarone Glucuronide (M16); 4-Aminobenzoylglycine; 4-Aminobenzoylglycine Glucuronide; Oxidation Product Of M3 M6; Amantadine M6 Glucuronide; L-arabinose; Arbutin; L-arginine; L-asparagine; L-aspartate; atorvastatin-acid; atorvastatin-acyl-glucuronide / G2; atorvastatin-ether-glucuronide -G1; atorvastatin-lactone; atorvastatin-lactone-ether-glucuronide / G3; (Bis-(P-Hydroxyphenyl)-Pyridyl-2-Methane; Bis-(P-Hydroxy-Phenyl)-Pyridyl-2-Methane Glucuronide; BILR 355; BILR M10; BILR M12; BILR M14; BILR M15; BILR M16; BILR M7; Bosentan.
Boundary reactions, extracellular space, both ways: Bosentan Glucuronide; Biotin; Butyrate; butanesulfonate; benzoate; Benzoic Acid Glucuronide; Benzamide; calcium(2+); S-carboxy ibuprofen; S-carboxy ibuprofen glucuronide; Cob(I)alamin; Cob(II)alamin; Carbamazepine; Carbamazepine Glucuronide; Cadmium; CD6168; CD6168 Glucuronide; cellobiose; L-cysteinylglycine; Chloramphenicol; Chloramphenicol 3-Glucuronide; Choline; Cholate; Citrate; Chloride; Celecoxib; Carboxycelecoxib; Carboxycelecoxib Glucuronide; Celecoxib Glucuronide; Clopidogrel Carboxylic Acid; Clopidogrel Acyl-Beta-D-Glucuronide; Carbon dioxide; Co2+; L-Carnitine; cerivastatin-M1; cerivastatin-M23; cytosine; crotonobetaine; Cu2+; cerivastatin-M1-glucuronide; cerivastatin-M23-glucuronide; Cytidine; Deaminated Amiodarone (M5); Deaminated Amiodarone Glucuronide (M14); 2-deoxyadenosine; Diclofenac; Diclofenac Acyl Glucuronide; deoxycholic acid; Deoxycytidine; Di-N-Desethylamiodarone (DDEA); Di-N-Desethylamiodarone Glucuronide Conjugate (DDEA_Glc); Desmethylastemizole; Desmethylastemozole Glucuronide; Gemcitabine; 2,2-Difluorodeoxyuridine; glycochenodeoxycholate; Deoxyguanosine; 5,6-Dihydro-5-fluorouracil; Digoxin; Digoxin 16-Glucuronide; Deoxyinosine; Deleobuvir; Deleobuvir Glucuronide; Dimethylamine; Dimethyl sulfide; Dimethyl sulfoxide; 5-O-Desmethyl Donepezil; 6-O-Desmethyldonepezil; Donepezil Metabolite M11; Donepezil Metabolite M12; Donepezil Metabolite M13; Donepezil Metabolite M14; Donepezil Metabolite M9; Etravarine Dihydroxylated (M4, M5, M6); Etravarine Dihydroxylated Glucuronide; Dihydroxyvoriconazole; Dihydroxyvoriconazole Glucuronide; Dopamine; 2-deoxy-D-ribose; Deoxyuridine; Dextrorphan; Dextrorphan O-Glucuronide; Efavirenz; Efavirenz Glucuronide; Eltrombopag; Eltrombopag Glucuronide (M2); Eltrombopag M3 (Glucuronide Conjugate); Eltrombopag M4 (Glucuronide Conjugate); Estradiol c; 17beta-estradiol 3-glucosiduronic acid; Estriol c; 16-Glucuronide-estriol; Estrone cytosol; estrone 3-glucosiduronic acid; Ethanolamine; ethanesulfonate; Ethanol; Ezetimibe; Ezetimibe Glucuronide; formaldehyde; 5-Fluorocytosine; Fe2+; Fe3+; Ferrichrome; Folate; Formate; D-Fructose; D-Fructuronate; L-Fucose 1-phosphate; Fumarate; fluvastatin; fluvstatin-glucuronide; des-isopropyl-dihydro-fluvastatin-tetranor; des-isopropyl-dihydro-fluvastatin-tetranor-glucuronide; D-Glucose 6-phosphate; D-Galactose; D-Galactarate; D-Galactonate; galactitol; D-Galacturonate; D-Glucosamine; gamma-butyrobetaine; glycocholate; glucuronide-conjugate of 3-methoxy-acetaminophen; D-glucose; D-gluconate; D-glucarate(2-); D-glucuronate; L-glutamine; Galantamine; Galantamine Glucuronide; L-glutamate; Glycine; Glycyl-L-asparagine; Glycyl-L-aspartate; glycine betaine; Glycerol; Glycerol 3-phosphate; glycolate; Gly-Cys; Glycyl-L-glutamine; Glycyl-L-glutamate; Glycylleucine; Glycyl-L-methionine; Glycylphenylalanine; Glycylproline; Glycyl-L-tyrosine; Gemfibrozil; Gemfibrozil 1-O-Beta-Glucuronide; Gemfibrozil M1 (4-Ring Hydroxylated Metabolite).
Boundary reactions, extracellular space, both ways: Gemfibrozil M2 (Benzyl Alcohol Metabolite); Gemfibrozil M3 (Benzoic Acid Metabolite); M3 Glucuronide; M2 Glucuronide; M1 Glucuronide; Guanosine; glucuronide-thiomethyl-acetaminophen conjugate; proton; Hydrogen; Water; Hexadecanoate (n-C16:0); hexanesulfonate; Hg2+; L-histidine; Hesperetin; Hesperetin 3,7-Diglucuronide; Hesperetin 3-O-Glucuronide (Aglycone Of Hesperidin); Hesperetin 3-O-Sulfate; Hesperetin 3-O-Glucuronide 7-Sulfate; Hesperetin 7-O-Glucuronide (Aglycone Of Hesperidin); Hesperetin 7-O-Sulfate; Hesperetin 7-O-Glucuronide 3-Sulfate; Hypoxanthine; ibuprofen-S; ibuprofen acyl glucuronide; L-Idonate; L-isoleucine; Indomethacin; Indomethacin Glucuronide; indole-3-acetate; Indole; Inosine; Indinavir; Indanyl Glucuronide M1; Isethionic acid; Isoniazid; Isosorbide 5-Mononitrate; Isosorbide 5-Mononitrate 2-Beta-D-Glucuronide; potassium; Ketoprofen (2-(3-Benzoylphenyl)Propionic Acid); Ketoprofen Glucuronide; D-lactate; L-lactate; Lactulose; Lactose; L-leucine; Losartan-E3174/ losartan-M6; Losartan; Losartan-N1-glucuronide; Losartan-M4 (glucuronide derivative); Losartan-N2-glucuronide / Losartan-M7; L-lysine; L-malate; Maltose; Maltohexaose; maltotriose; D-Mannose; D-Mannose 6-phosphate; mannotriose (beta-1,4); Midazolam; Midazolam Glucuronide; Midazolam-Glucuronide; methanol; D-Methionine; L-methionine; L-methionyl-L-alanine; L-methionine-R-sulfoxide; L-Methionine Sulfoxide; magnesium; Misonidazole; Misonidazole Glucuronide; Mn2+; D-Mannitol; 3-(n-Morpholino)Propanesulfonic Acid; Menaquinone 7; Menaquinone 8; Morphine; Morphine 3-Glucuronide; Morphine 6-Glucuronide; methanesulfonate; Metronidazole; Metronidazole Beta-D-Glucuronide; Sodium; Nicotinate; Nicotinamide; Ammonium; NMN; Nitrite; Nitrate; Nisoldipine (M5); Nisoldipine (M5) Glucuronide; Norverapamil; Norverapamil Glucuronide; O2; octadecanoate (n-C18:0); O-Desmethylepigalantamine; O-Desmethylepigalantamine Glucuronide; O-Desmethylgalantamine; O-Desmethylgalantamine Glucuronide; Etravarine Monohydroxylated (M1, M2, M3); Etravarine Monohydroxylated Glucuronide (M7); P-Hydroxyphenobarbital; Phenobarbital O-Glucuronide; Ornithine; oxalate(2-); phenylacetate; Lead; p-Cresol; L-phenylalanine; Protoheme; p-hydroxyphenylpropionic acid; 3-(3-Hydroxyphenyl)Propionate Glucuronide; Phenacetin Glucuronide; hydrogenphosphate; Pimelate; (R)-Pantothenate; Propionate; Diphosphate; Phenylpropanoate; L-proline; Probenecid; Probenecid Acyl Beta-D-Glucuronide; Prontosil; Prontosil Glucuronide; Propranolol; Propranolol Glucuronide; Paroxetine Mi; Paroxetine Mii; Paroxetine Mii Glucuronide; Paroxetine Mi Glucuronide; Putrescine; pitavastatin; pitavastatin-glucuronide; pravastatin; pravastatin glucuronide; Pyridoxamine; Pyridoxal; Pyridoxine; R406; Lactam N-Glucuronide Of R406; R529; Glucuronide R529; R788 (Fostamatinib); Regorafenib; regorafenib-N-ß-glucuronide; Repaglinide; Repaglinide Acyl-Beta-D-Glucuronide; D-ribose; Riboflavin; L-Rhamnose.
Boundary reactions, extracellular space, both ways: SKF 104557 (N-Despropyl Ropinirole); SKF 104557 Carbamyl Glucuronide; SKF 96990; SKF 96990 Glucuronide; Hydroxy Ropinirole; SKF 89124 Glucuronide; rosuvastatin; rosuvastatin-glucuronide; Salicin; Sb-611855 (Intermediate Of M3); Sb_Y (Intermediate Of M4); D-glucitol; SCH 488128; SCH 57871; SCH 57871 Glucuronide; selenate; selenite; D-serine; L-serine; Nw 1689 (N-Dealkylated Safinamide); Nw 1689 Acyl Glucuronide; Sulfathiazole; Sulfathiazole Glucuronide; Siroheme; simvastatin-acyl-glucuronide; 2-Sulfamoylacetylphenol; 2-Sulfamoylacetylphenol Glucuronide; simvastatin dihydroxy acid form; SN-38; SN38 glucuronide; sulfate; Spermidine; Sulfinpyrazone; Sulfinpyrazone Glucuronide; Sulfinpyrazone Sulfone; Sulfinpyrazone Sulfone Glucuronide; Sitagliptin; Sitagliptin M3 (Ether Glucuronide Conjugate Of A Hydroxylated Derivative); Sitagliptin M4 (N-Carbomyl Glucuronide Conjugate); Succinate; Sucrose; sulfoacetate; D-Tagaturonate; N-(2-Methyl-3-Chlorophenyl)-Anthranilic Acid; Taurine; taurocholate; taurochenodeoxycholate; Taurodeoxycholic acid; Troglitazone; Troglitazone Glucuronide; 5,6,7,8-Tetrahydrofolate; Thiamin; L-threonine; thiomethyl-sulphoxide-conjugate-acetaminophen; Thymidine; Tolfenamic Acid; Tolfenamic Acid 1A; Tolfenamic Acid 1B; Tolfenamic Acid 1X; Tolfenamic Acid 2; Tolfenamic Acid 2A; Tolfenamic Acid 3; Tolfenamic Acid 4; N-(2-Hydroxymethyl-3-Chlorophenyl)-Anthranilic Acid; N-(2-Hydroxymethyl-3-Chloro-4-Hydroxyphenyl)-Anthranilic Acid; N-(2-Formyl-3-Chlorophenyl) Anthranilic Acid; N-(2-Methyl-3- Chloro-4-Hydroxyphenyl)-Anthranilic Acid; Tolfenamic Acid M4A; N-(2-Methyl-3-Chloro-5-Hydroxyphenyl)-Anthranilic Acid; Tolfenamic Acid M5A; Tolfenamic Acid M5B; N-(2-Carboxy-3-Chlorophenyl)-Anthranilic Acid; N-(2-Methyl-3-Chloro-4-Metoxyphenyl)-Anthranilic Acid; Telmisartan; Telmisartan Glucuronide; trimethylamine; thiomethyl-conjugate-acetaminophen; Trimethylamine N-oxide; Tolcapone; Tolcapone N-Acetyl Amino Metabolite; Tolcapone N-Acetyl Amino Glucuronide; Tolcapone Amine Derivative; Tolcapone Amine Glucuronide; Tolcapone 3-Beta-D-Glucuronide; Tempol 1-O-Glucuronide And 4-O-Glucoside; Tempol 4-O-Glucoside; Tempol 4-O-Glucuronide; Tempol Hydroxylamine; Trehalose; L-tryptophan; thiomethyl-sulphoxide-acetaminophen-glucuronide; thiosulfate(2-); tetradecanoate (n-C14:0); L-tyrosine; uracil; Uridine; L-valine; Xanthine; xanthosine; aldehydo-D-xylose; Zinc.

Subsystem: Exchange/demand reaction